Organism: Saccharomyces cerevisiae S288C
Source: YMDB

Proteins:
Diacylglycerol O-acyltransferase 1 (DGA1, YOR245C, Q08650); Probable 1-acyl-sn-glycerol-3-phosphate acyltransferase (SLC1, YDL052C, P33333); Glycerol-3-phosphate O-acyltransferase 1 (GPT1, YBL011W, P32784); Glycerol-3-phosphate O-acyltransferase 2 (GPT2, YKR067W, P36148); Lysophospholipid acyltransferase (ALE1, YOR175C, Q08548); CTP-dependent diacylglycerol kinase 1 (DGK1, YOR311C, Q12382); Sterol esterase TGL1 (TGL1, YKL140W, P34163); Lipase 2 (TGL2, YDR058C, P54857); Lipase 3 (TGL3, YMR313C, P40308); Lipase 5 (TGL5, YOR081C, Q12043); Lipase 4 (TGL4, YKR089C, P36165); Monoglyceride lipase (YJU3, YKL094W, P28321); Phosphatidic acid phosphohydrolase 1 (PAH1, YMR165C, P32567); Lysophosphatidic acid:oleoyl-CoA acyltransferase 1 (LOA1, YPR139C, Q06508)

Metabolites:
Coenzyme A; CDP; Palmitic acid; Glycerol 3-phosphate; Cytidine triphosphate; Glycerol; cerotic acid; hydron; water; phosphate; PA(16:0/16:1(9Z)); DG(10:0/18:1(9Z)/0:0); LPA(10:0/0:0); PA(10:0/18:1(9Z)); TG(10:0/16:1(9Z)/18:1(9Z)); MG(16:1(9Z)/0:0/0:0)

Reactions of these enzymes among the pathway's metabolites:
1. DG(10:0/18:1(9Z)/0:0) + Cytidine triphosphate => PA(10:0/18:1(9Z)) + Hydrogen Ion + CDP; enzyme: CTP-dependent diacylglycerol kinase 1 (DGK1)
2. PA(10:0/18:1(9Z)) + Water => DG(10:0/18:1(9Z)/0:0) + Phosphate; enzyme: Phosphatidic acid phosphohydrolase 1 (PAH1)
3. DG(10:0/18:1(9Z)/0:0) + water => hydron + Palmitic acid + MG(16:1(9Z)/0:0/0:0); enzyme: Lipase 3 (TGL3)
4. MG(16:1(9Z)/0:0/0:0) + water => Palmitic acid + hydron + Glycerol; enzyme: Monoglyceride lipase (YJU3)

Pathway: Triacylglycerol metabolism TG(10:0/16:1(9Z)/18:1(9Z)) (PW007670)